De Novo Triacylglycerol Biosynthesis TG(i-20:0/i-14:0/i-15:0) (SMP0111215, PW112258)

Organism: Bos taurus
Category: Metabolic

Description
A triglyceride (TG, triacylglycerol, TAG, or triacylglyceride) is an ester derived from glycerol and three fatty acids. Triglycerides are the main constituents of body fat in humans and other animals, as well as vegetable fat. They are also present in the blood to enable the bidirectional transference of adipose fat and blood glucose from the liver, and are a major component of human skin oils (Wikipedia). De novo biosynthesis of triglycerides is also known as the phosphatidic acid pathway, and it is mainly associated with the liver and adipose tissue. All membrane-localized enzymes are coloured dark green in the image. First, dihydroxyacetone phosphate (or glycerone phosphate) from glycolysis is used by the cytosolic enzyme glycerol-3-phosphate dehydrogenase [NAD(+)] to synthesize sn-glycerol 3-phosphate. Second, the mitochondrial outer membrane enzyme glycerol-3-phosphate acyltransferase esterifies an acyl-group to the sn-1 position of sn-glycerol 3-phosphate to form 1-acyl-sn-glycerol 3-phosphate (lysophosphatidic acid or LPA). The next three steps are localized to the endoplasmic reticulum membrane. The enzyme 1-acyl-sn-glycerol-3-phosphate acyltransferase converts LPA into phosphatidic acid (1,2-diacyl-sn-glycerol 3-phosphate) by esterifying an acyl-group to the sn-2 position of the glycerol backbone. Next, magnesium-dependent phosphatidate phosphatase catalyzes the conversion of phosphatidic acid into diacylglycerol. Last, the enzyme diacylglycerol O-acyltransferase synthesizes triacylglycerol from diacylglycerol and a fatty acyl-CoA.

Steps
1. NADH + Dihydroxyacetone phosphate + Hydrogen Ion => NAD + Glycerol 3-phosphate; catalysed by Glycerol-3-phosphate dehydrogenase [NAD(+)], cytoplasmic (GPD1)
2. Isoeicosanoyl-CoA + Glycerol 3-phosphate => Coenzyme A + LPA(i-20:0/0:0); catalysed by Dihydroxyacetone phosphate acyltransferase (GNPAT)
3. Transport: LPA(i-20:0/0:0) [Mitochondrial Outer Membrane] => LPA(i-20:0/0:0) [Endoplasmic Reticulum Membrane]
4. LPA(i-20:0/0:0) + Isotetradecanoyl-CoA => Coenzyme A + PA(i-20:0/i-14:0); catalysed by 1-acyl-sn-glycerol-3-phosphate acyltransferase alpha (AGPAT1)
5. Water + PA(i-20:0/i-14:0) => Phosphate + DG(i-20:0/i-14:0/0:0); catalysed by Lipin 1 (LPIN1)
6. Isopentadecanoyl-CoA + DG(i-20:0/i-14:0/0:0) => Coenzyme A + TG(i-20:0/i-14:0/i-15:0); catalysed by Diacylglycerol O-acyltransferase 1 (DGAT1)

Linked pathways
Glycolysis via Dihydroxyacetone phosphate

Proteins
Glycerol-3-phosphate dehydrogenase [NAD(+)], cytoplasmic (GPD1, Q5EA88); Dihydroxyacetone phosphate acyltransferase (GNPAT, A4IF87); Lipin 1 (LPIN1, E1BPE8); Diacylglycerol O-acyltransferase 1 (DGAT1, Q8MK44); 1-acyl-sn-glycerol-3-phosphate acyltransferase alpha (AGPAT1, Q95JH2)

Metabolites
Coenzyme A; DG(i-20:0/i-14:0/0:0); Dihydroxyacetone phosphate; Glycerol 3-phosphate; Hydrogen Ion; Isoeicosanoyl-CoA; Isopentadecanoyl-CoA; Isotetradecanoyl-CoA; LPA(i-20:0/0:0); NAD; NADH; PA(i-20:0/i-14:0); Phosphate; TG(i-20:0/i-14:0/i-15:0); Water